Starch and sucrose metabolism in an organism or community that the file does not name
Subsystem of 2774_or_mb1_mdr_rdr_dp_mb2_lib_bz_fix (JorgeAEP/JorgeEspejel_MasterThesis), a genome-scale metabolic model of an organism or community that the file does not name. It holds 7 reactions and 6 genes.
The model file names no subsystems; reactions are grouped by the subsystem or pathway that their identifiers have in BiGG, VMH, KEGG or MetaCyc, so a group may be only a fragment of its pathway.

reaction | equation | compartment | EC | gene rule | PMID
Beta-glucosidase | Cellobiose + H2O <=> 2 D-Glucose | cytosol | 3.2.1.21, 3.2.1.74 | LFDGHD_00168 or LFDGHD_04016 | -
Maltose 6  phosphate glucosidase | H2O + Maltose 6'-phosphate <=> D-Glucose 6-phosphate + D-Glucose | cytosol | 3.2.1.122 | - | -
Isoamylase | Branching glycogen 4 units + H2O => Maltotetraose | cytosol | - | - | -
RXN-12960 | ATP + Maltose <=> ADP + H+ + Alpha-maltose 1-phosphate | cytosol | - | LFDGHD_00803 | -
Maltosyltransferase  4 units specific | 2 Alpha-maltose 1-phosphate => Glycogen 4 units linear glucan + 2 Phosphate | cytosol | - | LFDGHD_03421 | -
Alpha glucosidase | H2O + Maltose => 2 D-Glucose | cytosol | 3.2.1.20 | LFDGHD_03421 or LFDGHD_04182 | -
MNXR86162 | Maltose + Phosphate => H2O + Maltose 6'-phosphate | cytosol | - | LFDGHD_02033 | -

Genes: LFDGHD_00168, LFDGHD_04016, LFDGHD_00803, LFDGHD_03421, LFDGHD_04182, LFDGHD_02033